Thiamine metabolism in Saccharomyces cerevisiae S288C
Subsystem of The Consensus Genome-Scale Metabolic Model of Yeast (hongzhonglu/digital_cell_course), a genome-scale metabolic model of Saccharomyces cerevisiae S288C. It holds 11 reactions and 6 genes.

reaction | equation | compartment | EC | gene rule | PMID
r_1603: 4-amino-5-hydroxymethyl-2-methylpyrimidine synthetase | 5'-phosphoribosyl-5-aminoimidazole => 4-amino-5-hydroxymethyl-2-methylpyrimidine + glycolaldehyde + H+ + phosphate | cytoplasm | - | THI5 [YFL058W] | -
r_0561: hydroxymethylpyrimidine kinase (ATP) | 4-amino-5-hydroxymethyl-2-methylpyrimidine + ATP => 4-amino-2-methyl-5-phosphomethylpyrimidine + ADP + H+ | cytoplasm | 2.7.1.49, 2.7.4.7 | THI20 [YOL055C] or THI21 [YPL258C] or THI22 [YPR121W] | -
r_0903: phosphomethylpyrimidine kinase | 4-amino-2-methyl-5-phosphomethylpyrimidine + ATP => 4-amino-2-methyl-5-diphosphomethylpyrimidine + ADP | cytoplasm | 2.7.1.49, 2.7.4.7 | THI20 [YOL055C] or THI21 [YPL258C] or THI22 [YPR121W] | 10383756
r_1036: thiamine-phosphate diphosphorylase | 4-amino-2-methyl-5-diphosphomethylpyrimidine + 4-methyl-5-(2-phosphonooxyethyl)thiazole + H+ => diphosphate + TMP | cytoplasm | 2.5.1.3, 2.7.1.50 | THI6 [YPL214C] | -
r_2069: thiamine-phosphate kinase | ATP + TMP => ADP + TDP | cytoplasm | - | - | -
r_4753: thiamine phosphate synthase | 4-amino-2-methyl-5-diphosphomethylpyrimidine + 2 H+ + 2-(2-carboxy-4-methylthiazol-5-yl)ethyl phosphate <=> CO2 + diphosphate + TMP | cytoplasm | 2.5.1.3 | THI6 [YPL214C] | -
r_2065: thiaminase | H2O + thiamine => 4-amino-5-hydroxymethyl-2-methylpyrimidine + 5-(2-hydroxyethyl)-4-methylthiazole + H+ | cytoplasm | - | - | -
r_0556: hydroxyethylthiazole kinase | 5-(2-hydroxyethyl)-4-methylthiazole + ATP => 4-methyl-5-(2-phosphonooxyethyl)thiazole + ADP + H+ | cytoplasm | 2.5.1.3, 2.7.1.50 | THI6 [YPL214C] | -
r_2070: thiazole phosphate synthesis (ribose 5-phosphate) | H+ + L-cysteine + L-glycine + O-acetyl-L-homoserine + ribose-5-phosphate => 4-methyl-5-(2-phosphonooxyethyl)thiazole + acetate + ammonium + CO2 + gamma-aminobutyrate + 3 H2O + pyruvate | cytoplasm | - | - | -
r_2071: thiazole phosphate synthesis (xylulose 5-phosphate) | D-xylulose 5-phosphate + H+ + L-cysteine + L-glycine + O-acetyl-L-homoserine => 4-methyl-5-(2-phosphonooxyethyl)thiazole + acetate + ammonium + CO2 + gamma-aminobutyrate + 3 H2O + pyruvate | cytoplasm | - | - | -
r_4173: L-cysteine:sulfur-acceptor sulfurtransferase | (sulfur carrier)-H + L-cysteine <=> L-alanine + (sulfur carrier)-SH | mitochondrion | 2.8.1.7 | NFS1 [YCL017C] | -